One subsystem of Path2Models BMID000000140378, a genome-scale metabolic model of Rhizobium leguminosarum bv. trifolii (strain WSM2304): 19 reactions and 27 genes.
The model assigns no subsystems; reactions are grouped by the KEGG pathway of their KEGG reaction, so a group may be only a fragment of its pathway. Arrows are two-way because the pipeline did not curate directions.

1. D-fructose-1,6-bisphosphate D-glyceraldehyde-3-phosphate-lyase (glycerone-phosphate-forming), EC 4.1.2.13
   D-fructofuranose 1,6-bisphosphate(4-) <-> D-glyceraldehyde 3-phosphate + glycerone phosphate  (intracellular)
   Genes: Rleg2_3242 or Rleg2_5482 or MetaCyc_GJB3_5377_MONOMER or MetaCyc_GJB3_3287_MONOMER

2. D-glyceraldehyde-3-phosphate aldose-ketose-isomerase, EC 5.3.1.1
   glycerone phosphate <-> D-glyceraldehyde 3-phosphate  (intracellular)
   Genes: Rleg2_1834 or Rleg2_4651 or MetaCyc_GJB3_1864_MONOMER or MetaCyc_GJB3_4717_MONOMER

3. D-Fructose 1-phosphate D-glyceraldehyde-3-phosphate-lyase, EC 4.1.2.13
   D-glyceraldehyde + glycerone phosphate <-> D-fructofuranose 1-phosphate(2-)  (intracellular)
   Genes: Rleg2_3242 or Rleg2_5482 or MetaCyc_GJB3_5377_MONOMER or MetaCyc_GJB3_3287_MONOMER

4. D-Sorbitol:(acceptor) 1-oxidoreductase, EC 1.1.99.21
   D-glucitol + FAD <-> FADH2 + L-sorbopyranose  (intracellular)
   Genes: Rleg2_0269

5. alpha-D-Glucose aldose-ketose-isomerase, EC 5.3.1.5
   alpha-D-glucose <-> beta-D-fructofuranose  (intracellular)
   Genes: Rleg2_3411

6. D-Mannitol:NAD+ 2-oxidoreductase, EC 1.1.1.11, 1.1.1.67
   H(+) + NADH(2-) + beta-D-fructofuranose <-> D-mannitol + NAD(+)  (intracellular)
   Genes: Rleg2_3446

7. D-Fructose 2-phosphate phosphatase, EC 3.1.3.-
   H2O + beta-D-fructofuranose 2-phosphate(2-) <-> beta-D-fructofuranose + phosphate  (intracellular)
   Genes: Rleg2_1208 or Rleg2_1449

8. ATP:D-fructose 6-phosphotransferase, EC 2.7.1.1, 2.7.1.4
   H(+) + ADP + beta-D-fructofuranose 6-phosphate(2-) <-> beta-D-fructofuranose + ATP  (intracellular)
   Genes: Rleg2_0135

9. GDP-L-fucose:NADP+ 4-oxidoreductase (3,5-epimerizing), EC 1.1.1.271
   H(+) + GDP-4-dehydro-6-deoxy-alpha-D-mannose(2-) + NADPH <-> GDP-beta-L-fucose(2-) + NADP(+)  (intracellular)
   Genes: Rleg2_0426 or Rleg2_6434

10. GDP-mannose 4,6-hydro-lyase (GDP-4-dehydro-6-deoxy-D-mannose-forming), EC 4.2.1.47
   H2O + GDP-4-dehydro-6-deoxy-alpha-D-mannose(2-) <-> GDP-alpha-D-mannose  (intracellular)
   Genes: Rleg2_0425 or Rleg2_6433 or MetaCyc_GJB3_6501_MONOMER or MetaCyc_GJB3_431_MONOMER

11. GTP:alpha-D-mannose-1-phosphate guanylyltransferase, EC 2.7.7.13
   H(+) + GTP + alpha-D-mannose 1-phosphate(2-) <-> diphosphate(3-) + GDP-alpha-D-mannose  (intracellular)
   Genes: Rleg2_2994

12. GDP:D-mannose-1-phosphate guanylyltransferase, EC 2.7.7.22
   H(+) + GDP-alpha-D-mannose + phosphate <-> H(+) + GDP(2-) + alpha-D-mannose 1-phosphate(2-)  (intracellular)
   Genes: Rleg2_2994 or MetaCyc_GJB3_3031_MONOMER

13. D-mannose 6-phosphate 1,6-phosphomutase, EC 5.4.2.8
   alpha-D-mannose 1-phosphate(2-) <-> D-mannopyranose 6-phosphate(2-)  (intracellular)
   Genes: Rleg2_2993

14. Protein-N(pai)-phosphohistidine:sugar N(pai)-phosphotransferase, EC 2.7.1.69
   2 H(+) + D-mannopyranose 6-phosphate(2-) + Protein histidine <-> D-mannopyranose + Protein N(pi)-phospho-L-histidine  (intracellular)
   Genes: Rleg2_3966

15. ATP:D-mannose 6-phosphotransferase, EC 2.7.1.1, 2.7.1.7
   H(+) + D-mannopyranose 6-phosphate(2-) + ADP <-> D-mannopyranose + ATP  (intracellular)
   Genes: Rleg2_3966

16. diphosphate:D-fructose-6-phosphate 1-phosphotransferase, EC 2.7.1.90
   H(+) + D-fructofuranose 1,6-bisphosphate(4-) + phosphate <-> diphosphate(3-) + beta-D-fructofuranose 6-phosphate(2-)  (intracellular)
   Genes: Rleg2_2609 or Rleg2_4979 or MetaCyc_GJB3_2644_MONOMER

17. ATP:D-fructose-6-phosphate 1-phosphotransferase, EC 2.7.1.11
   H(+) + D-fructofuranose 1,6-bisphosphate(4-) + ADP <-> ATP + beta-D-fructofuranose 6-phosphate(2-)  (intracellular)
   Genes: Rleg2_4979 or MetaCyc_GJB3_2644_MONOMER

18. D-Fructose-1,6-bisphosphate 1-phosphohydrolase, EC 3.1.3.11
   H2O + D-fructofuranose 1,6-bisphosphate(4-) <-> beta-D-fructofuranose 6-phosphate(2-) + phosphate  (intracellular)
   Genes: Rleg2_4979

19. R02438
   L-rhamnofuranose <-> L-rhamnopyranose  (intracellular)

Subsystem: Fructose and mannose metabolism